Pentose and glucuronate interconversions in Streptococcus mutans TCI 78
Subsystem of AGORA2 Streptococcus mutans TCI 78, a genome-scale metabolic model of Streptococcus mutans TCI 78, version 2.01. It holds 11 reactions and 16 genes.

reaction | equation | compartment | EC | gene rule | PMID
D-Arabinonate hydro-lyase | D-Arabinonate <-> 2-Dehydro-3-deoxy-D-xylonate + Water | cytosol | - | WP_002262804.1 or WP_002268138.1 | -
L-arabinitol:NADP oxidoreductase | L-arabinitol + Nicotinamide adenine dinucleotide phosphate <-> L-arabinose + proton + Nicotinamide adenine dinucleotide phosphate - reduced | cytosol | 1.1.1.21 | K5C_RS0103755 | -
L-arabinose isomerase | L-arabinose <-> L-Ribulose | cytosol | 5.3.1.4 | K5C_RS0108245 or WP_002271014.1 | -
D ribose aldose ketose isomerase | D-ribose <-> D-ribulose | cytosol | - | K5C_RS0102420 | -
D-Galactono-1,4-lactone hydroxyacylhydrolase | gamma-D-Galactonolactone + Water <-> D-Galactonate + proton | cytosol | - | WP_002267295.1 | -
ATP:D-galacturonate 1-phosphotransferase | ATP + D-Galacturonate <-> ADP + D-Galacturonate 1-phosphate | cytosol | - | WP_002264340.1 | -
glucuronate isomerase (D-glucuronate) | D-glucuronate <-> D-Fructuronate | cytosol | 5.3.1.12 | WP_002283674.1 | -
glucuronate isomerase (D-galacturonate) | D-Galacturonate <-> D-Tagaturonate | cytosol | 5.3.1.12 | WP_002283674.1 | -
L-ribulose-5-phosphate 3-epimerase | L-Ribulose 5-phosphate <-> L-Xylulose 5-phosphate | cytosol | 5.1.3.22, 5.-.-.- | WP_002274127.1 or I6L88_RS00900 [WP_002263678.1] or K5C_RS0107975 | -
L-ribulose-phosphate 4-epimerase | L-Ribulose 5-phosphate <-> D-xylulose 5-phosphate(2-) | cytosol | 5.1.3.4 | I6L88_RS07620 [WP_002267005.1] or K5C_RS0101190 | -
xylose isomerase | aldehydo-D-xylose <-> D-xylulose | cytosol | 5.3.1.5 | K5C_RS0101345 or WP_002277295.1 | -